# Porphyrin metabolism - Mycobacterium tuberculosis Beijing/NITR203
KEGG pathway mtj00860
Organism: Mycobacterium tuberculosis Beijing/NITR203 (Prokaryotes > Bacteria > Actinomycetota > Mycobacterium)
Derived from the reference map by orthology, which does not show that the pathway is active here.
Class: Metabolism > Metabolism of cofactors and vitamins

Cobalamin biosynthesis, cobyrinate a,c-diamide => cobalamin (module M00122, complete in this genome):
1. Cob(II)yrinate a,c diamide => Adenosyl cobyrinate a,c diamide. 2 ATP + 2 Cob(II)yrinate a,c diamide + [Reduced NADPH---hemoprotein reductase] <=> 2 Triphosphate + 2 Adenosyl cobyrinate a,c diamide + [Oxidized NADPH---hemoprotein reductase] (R12184, EC 2.5.1.17). Catalysed by cob(I)alamin adenosyltransferase: J112_07080; cob(I)alamin adenosyltransferase: J112_15255.
2. Adenosyl cobyrinate a,c diamide => Adenosyl cobyrinate hexaamide. Adenosyl cobyrinate a,c diamide + 4 L-Glutamine + 4 ATP + 4 H2O <=> Adenosyl cobyrinate hexaamide + 4 L-Glutamate + 4 Orthophosphate + 4 ADP (R05225, EC 6.3.5.10). Catalysed by adenosylcobyric acid synthase: J112_01380.
3. Adenosyl cobyrinate hexaamide => Adenosyl cobinamide. ATP + Adenosyl cobyrinate hexaamide + (R)-1-Aminopropan-2-ol <=> ADP + Orthophosphate + Adenosyl cobinamide (R07302, EC 6.3.1.10). Catalysed by adenosylcobinamide-phosphate synthase: J112_12005.
4. Adenosyl cobinamide => Adenosyl cobinamide phosphate. Adenosyl cobinamide + ATP <=> Adenosyl cobinamide phosphate + ADP (R05221, EC 2.7.1.156). Catalysed by adenosylcobinamide kinase / adenosylcobinamide-phosphate guanylyltransferase: J112_01375. Alternatively: Adenosyl cobinamide + GTP <=> Adenosyl cobinamide phosphate + GDP (R06558, EC 2.7.1.156). Catalysed by adenosylcobinamide kinase / adenosylcobinamide-phosphate guanylyltransferase: J112_01375.
  Alternative to steps 3-4: Adenosyl cobyrinate hexaamide => Adenosyl cobinamide phosphate. Adenosyl cobyrinate hexaamide + D-1-Aminopropan-2-ol O-phosphate + ATP <=> Adenosyl cobinamide phosphate + ADP + Orthophosphate (R06529, EC 6.3.1.10). Catalysed by adenosylcobinamide-phosphate synthase: J112_12005.
5. Adenosyl cobinamide phosphate => Adenosine-GDP-cobinamide. Adenosyl cobinamide phosphate + GTP <=> Adenosine-GDP-cobinamide + Diphosphate (R05222, EC 2.7.7.62). Catalysed by adenosylcobinamide kinase / adenosylcobinamide-phosphate guanylyltransferase: J112_01375.
6. New starting compound: Dimethylbenzimidazole => N1-(5-Phospho-alpha-D-ribosyl)-5,6-dimethylbenzimidazole. Nicotinate D-ribonucleotide + Dimethylbenzimidazole <=> Nicotinate + N1-(5-Phospho-alpha-D-ribosyl)-5,6-dimethylbenzimidazole + H+ (R04148, EC 2.4.2.21). Catalysed by nicotinate-nucleotide--dimethylbenzimidazole phosphoribosyltransferase: cobT (J112_11835).
7. N1-(5-Phospho-alpha-D-ribosyl)-5,6-dimethylbenzimidazole => alpha-Ribazole. N1-(5-Phospho-alpha-D-ribosyl)-5,6-dimethylbenzimidazole + H2O <=> alpha-Ribazole + Orthophosphate (R04594, EC 3.1.3.73). Catalysed by ribonuclease H / adenosylcobalamin/alpha-ribazole phosphatase: J112_11955.
8. Adenosine-GDP-cobinamide + alpha-Ribazole => Cobamide coenzyme. Cobamide coenzyme + GMP <=> Adenosine-GDP-cobinamide + alpha-Ribazole (R05223, EC 2.7.8.26). Catalysed by adenosylcobinamide-GDP ribazoletransferase: cobS (J112_11840).

Siroheme biosynthesis, glutamyl-tRNA => siroheme (module M00846, complete in this genome):
1. L-Glutamyl-tRNA(Glu) => (S)-4-Amino-5-oxopentanoate. L-Glutamyl-tRNA(Glu) + NADPH + H+ <=> (S)-4-Amino-5-oxopentanoate + tRNA(Glu) + NADP+ (R04109, EC 1.2.1.70). Catalysed by glutamyl-tRNA reductase: hemA (J112_02725).
2. (S)-4-Amino-5-oxopentanoate => 5-Aminolevulinate. 5-Aminolevulinate <=> (S)-4-Amino-5-oxopentanoate (R02272, EC 5.4.3.8). Catalysed by glutamate-1-semialdehyde 2,1-aminomutase: J112_02805.
3. 5-Aminolevulinate => Porphobilinogen. 2 5-Aminolevulinate <=> Porphobilinogen + 2 H2O (R00036, EC 4.2.1.24). Catalysed by porphobilinogen synthase: J112_02740.
4. Porphobilinogen => Hydroxymethylbilane. 4 Porphobilinogen + H2O <=> Hydroxymethylbilane + 4 Ammonia (R00084, EC 2.5.1.61). Catalysed by hydroxymethylbilane synthase: hemC (J112_02730).
5. Hydroxymethylbilane => Uroporphyrinogen III. Hydroxymethylbilane <=> Uroporphyrinogen III + H2O (R03165, EC 4.2.1.75). Catalysed by uroporphyrinogen-III synthase: J112_01400; uroporphyrinogen III methyltransferase / synthase: J112_02735.
6. Uroporphyrinogen III => Precorrin 2. 2 S-Adenosyl-L-methionine + Uroporphyrinogen III <=> 2 S-Adenosyl-L-homocysteine + Precorrin 2 (R03194, EC 2.1.1.107). Catalysed by uroporphyrin-III C-methyltransferase / precorrin-2 dehydrogenase / sirohydrochlorin ferrochelatase: J112_15245; uroporphyrinogen III methyltransferase / synthase: J112_02735.
7. Precorrin 2 => Sirohydrochlorin. Precorrin 2 + NAD+ <=> Sirohydrochlorin + NADH + H+ (R03947, EC 1.3.1.76). Catalysed by uroporphyrin-III C-methyltransferase / precorrin-2 dehydrogenase / sirohydrochlorin ferrochelatase: J112_15245.
8. Sirohydrochlorin => Siroheme. Siroheme + 2 H+ <=> Fe2+ + Sirohydrochlorin (R02864, EC 4.99.1.4). Catalysed by uroporphyrin-III C-methyltransferase / precorrin-2 dehydrogenase / sirohydrochlorin ferrochelatase: J112_15245.

Heme biosynthesis, plants and bacteria, glutamate => heme (module M00121, partly present):
1. L-Glutamate => L-Glutamyl-tRNA(Glu). tRNA(Glu) + L-Glutamate + ATP <=> L-Glutamyl-tRNA(Glu) + Diphosphate + AMP (R05578, EC 6.1.1.17). Catalysed by glutamyl-tRNA synthetase: gltX (J112_16015).
2. L-Glutamyl-tRNA(Glu) => (S)-4-Amino-5-oxopentanoate. Reaction R04109 (hemA), as in step 1 of module M00846.
3. (S)-4-Amino-5-oxopentanoate => 5-Aminolevulinate. Reaction R02272 (J112_02805), as in step 2 of module M00846.
4. 5-Aminolevulinate => Porphobilinogen. Reaction R00036 (J112_02740), as in step 3 of module M00846.
5. Porphobilinogen => Hydroxymethylbilane. Reaction R00084 (hemC), as in step 4 of module M00846.
6. Hydroxymethylbilane => Uroporphyrinogen III. Reaction R03165 (J112_01400, J112_02735), as in step 5 of module M00846.
7. Uroporphyrinogen III => Coproporphyrinogen III. Uroporphyrinogen III <=> Coproporphyrinogen III + 4 CO2 (R03197, EC 4.1.1.37). Catalysed by uroporphyrinogen decarboxylase: hemE (J112_14355).
8. Coproporphyrinogen III => Protoporphyrinogen IX. Reaction R03220 or R06895. No gene is listed for this step.
9. Protoporphyrinogen IX => Protoporphyrin. Reaction R03222 or R09489 or R12605. No gene is listed for this step.
10. Protoporphyrin => Heme. Protoporphyrin + Fe2+ <=> Heme + 2 H+ (R00310, EC 4.98.1.1). Catalysed by protoporphyrin/coproporphyrin ferrochelatase: hemH (J112_07975).

Heme biosynthesis, bacteria, glutamyl-tRNA => coproporphyrin III => heme (module M00926, partly present):
1. L-Glutamyl-tRNA(Glu) => (S)-4-Amino-5-oxopentanoate. Reaction R04109 (hemA), as in step 1 of module M00846.
2. (S)-4-Amino-5-oxopentanoate => 5-Aminolevulinate. Reaction R02272 (J112_02805), as in step 2 of module M00846.
3. 5-Aminolevulinate => Porphobilinogen. Reaction R00036 (J112_02740), as in step 3 of module M00846.
4. Porphobilinogen => Hydroxymethylbilane. Reaction R00084 (hemC), as in step 4 of module M00846.
5. Hydroxymethylbilane => Uroporphyrinogen III. Reaction R03165 (J112_01400, J112_02735), as in step 5 of module M00846.
6. Uroporphyrinogen III => Coproporphyrinogen III. Reaction R03197 (hemE), as in step 7 of module M00121.
7. Coproporphyrinogen III => Coproporphyrin III. Reaction R04178. No gene is listed for this step.
8. Coproporphyrin III => Fe-coproporphyrin III. Fe-coproporphyrin III + 2 H+ <=> Coproporphyrin III + Fe2+ (R11329, EC 4.99.1.9). Catalysed by protoporphyrin/coproporphyrin ferrochelatase: hemH.
9. Fe-coproporphyrin III => Heme. Fe-coproporphyrin III + 2 Hydrogen peroxide <=> Heme + 2 CO2 + 4 H2O (R11522, EC 1.3.98.5). Catalysed by hydrogen peroxide-dependent heme synthase: J112_14340.

Cobalamin biosynthesis, aerobic, uroporphyrinogen III => precorrin 2 => cobyrinate a,c-diamide (module M00925, partly present):
1. Uroporphyrinogen III => Precorrin 2. Reaction R03194 (J112_15245, J112_02735), as in step 6 of module M00846.
2. Precorrin 2 => Precorrin 3A. S-Adenosyl-L-methionine + Precorrin 2 <=> S-Adenosyl-L-homocysteine + Precorrin 3A + H+ (R03948, EC 2.1.1.130). Catalysed by precorrin-2 C20-methyltransferase / precorrin-3B C17-methyltransferase: J112_11055.
3. Precorrin 3A => Precorrin 3B. Precorrin 3A + Oxygen + NADH + H+ <=> Precorrin 3B + NAD+ + H2O (R05217, EC 1.14.13.83). Catalysed by precorrin-3B synthase: J112_11050.
4. Precorrin 3B => Precorrin 4. S-Adenosyl-L-methionine + Precorrin 3B <=> S-Adenosyl-L-homocysteine + Precorrin 4 (R05180, EC 2.1.1.131). Catalysed by precorrin-2 C20-methyltransferase / precorrin-3B C17-methyltransferase: J112_11055.
5. Precorrin 4 => Precorrin 5. S-Adenosyl-L-methionine + Precorrin 4 <=> S-Adenosyl-L-homocysteine + Precorrin 5 (R05181, EC 2.1.1.133). Catalysed by precorrin-4/cobalt-precorrin-4 C11-methyltransferase: J112_11080.
6. Precorrin 5 => Precorrin 6X. Reaction R05219. No gene is listed for this step.
7. Precorrin 6X => Precorrin 6Y. Precorrin 6Y + NADP+ <=> Precorrin 6X + NADPH + H+ (R05150, EC 1.3.1.54). Catalysed by precorrin-6A/cobalt-precorrin-6A reductase: J112_11075.
8. Precorrin 6Y => Precorrin 8X. 2 S-Adenosyl-L-methionine + Precorrin 6Y <=> 2 S-Adenosyl-L-homocysteine + Precorrin 8X + CO2 (R05149, EC 2.1.1.132). Catalysed by precorrin-6B C5,15-methyltransferase / cobalt-precorrin-6B C5,C15-methyltransferase: J112_11085.
9. Precorrin 8X => Hydrogenobyrinate. Reaction R05177. No gene is listed for this step.
10. Hydrogenobyrinate => Hydrogenobyrinate a,c diamide. Hydrogenobyrinate + 2 L-Glutamine + 2 ATP + 2 H2O <=> Hydrogenobyrinate a,c diamide + 2 Orthophosphate + 2 L-Glutamate + 2 ADP (R05224, EC 6.3.5.9). Catalysed by cobyrinic acid a,c-diamide synthase: J112_15250.
11. Hydrogenobyrinate a,c diamide => Cob(II)yrinate a,c diamide. Reaction R05227. No gene is listed for this step.

Further reactions:
  Cobalt-sirohydrochlorin => Cobalt-factor III. Cobalt-sirohydrochlorin + S-Adenosyl-L-methionine <=> Cobalt-factor III + S-Adenosyl-L-homocysteine (R05808, EC 2.1.1.151). Catalysed by precorrin-2 C20-methyltransferase / precorrin-3B C17-methyltransferase: J112_11055.
  Cobalt-precorrin 4 => Cobalt-precorrin 5A. Cobalt-precorrin 4 + S-Adenosyl-L-methionine <=> Cobalt-precorrin 5A + S-Adenosyl-L-homocysteine (R05810, EC 2.1.1.271). Catalysed by precorrin-4/cobalt-precorrin-4 C11-methyltransferase: J112_11080.
  Cobalt-precorrin 6 => Cobalt-dihydro-precorrin 6. Cobalt-precorrin 6 + NADH + H+ <=> Cobalt-dihydro-precorrin 6 + NAD+ (R05812, EC 1.3.1.106). Catalysed by precorrin-6A/cobalt-precorrin-6A reductase: J112_11075.
  Cobalt-dihydro-precorrin 6 => Cobalt-precorrin 7. Cobalt-dihydro-precorrin 6 + S-Adenosyl-L-methionine <=> Cobalt-precorrin 7 + S-Adenosyl-L-homocysteine + CO2 (R07774, EC 2.1.1.196). Catalysed by precorrin-6B C5,15-methyltransferase / cobalt-precorrin-6B C5,C15-methyltransferase: J112_11085.
  Cobalt-precorrin 7 => Cobalt-precorrin 8. Cobalt-precorrin 7 + S-Adenosyl-L-methionine <=> Cobalt-precorrin 8 + S-Adenosyl-L-homocysteine (R07775, EC 2.1.1.289). Catalysed by precorrin-6B C5,15-methyltransferase / cobalt-precorrin-6B C5,C15-methyltransferase: J112_11085.
  Cobyrinate => Cob(II)yrinate a,c diamide. Cobyrinate + 2 L-Glutamine + 2 ATP + 2 H2O <=> Cob(II)yrinate a,c diamide + 2 L-Glutamate + 2 ADP + 2 Orthophosphate (R05815, EC 6.3.5.11). Catalysed by cobyrinic acid a,c-diamide synthase: J112_15250.
  Cob(I)yrinate a,c diamide => Adenosyl cobyrinate a,c diamide. Cob(I)yrinate a,c diamide + ATP <=> Adenosyl cobyrinate a,c diamide + Triphosphate (R05220, EC 2.5.1.17). Catalysed by cob(I)alamin adenosyltransferase: J112_07080; cob(I)alamin adenosyltransferase: J112_15255.
  Uroporphyrinogen I => Coproporphyrinogen I. Uroporphyrinogen I <=> Coproporphyrinogen I + 4 CO2 (R04972, EC 4.1.1.37). Catalysed by uroporphyrinogen decarboxylase: hemE.
  Protoporphyrin => Magnesium protoporphyrin. ATP + Protoporphyrin + Magnesium cation + H2O <=> ADP + Orthophosphate + Magnesium protoporphyrin + 2 H+ (R03877, EC 6.6.1.1). Catalysed by magnesium chelatase subunit D: J112_15260; magnesium chelatase subunit I: J112_05170.
  Fe2+ => Fe3+. Oxygen + 4 Fe2+ + 4 H+ <=> 4 Fe3+ + 2 H2O (R00078, EC 1.16.3.1). Catalysed by bacterioferritin: J112_10000; bacterioferritin B: J112_20640; multicopper oxidase: J112_04545.
  Biliverdin => Bilirubin. Bilirubin + Oxidised coenzyme F420-(gamma-Glu)n <=> Biliverdin + Reduced coenzyme F420-(gamma-Glu)n (R12481, EC 1.3.98.-). Catalysed by F420H(2)-dependent biliverdin reductase: J112_11095.
  Heme => Heme O. Heme + H2O + trans,trans-Farnesyl diphosphate <=> Heme O + Diphosphate (R07411, EC 2.5.1.141). Catalysed by heme o synthase: J112_07805.
  Heme O => Heme A. Heme O + H2O + 2 Acceptor <=> Heme A + 2 Reduced acceptor (R07412, EC 1.17.99.9). Catalysed by heme a synthase: J112_07825.
  Cob(I)alamin => Cobamide coenzyme. ATP + Cob(I)alamin <=> Triphosphate + Cobamide coenzyme (R01492, EC 2.5.1.17). Catalysed by cob(I)alamin adenosyltransferase: J112_07080; cob(I)alamin adenosyltransferase: J112_15255.
  Cobinamide => Adenosyl cobinamide. ATP + Cobinamide <=> Triphosphate + Adenosyl cobinamide (R07268, EC 2.5.1.17). Catalysed by cob(I)alamin adenosyltransferase: J112_07080; cob(I)alamin adenosyltransferase: J112_15255.

Modules complete in this genome:
  Cobalamin biosynthesis, cobyrinate a,c-diamide => cobalamin (M00122)
  Siroheme biosynthesis, glutamyl-tRNA => siroheme (M00846)
